1870991.0 (lanl/friendlyNets): Ubiquinone and other terpenoid-quinone biosynthesis
Organism: Massilioclostridium coli
12 reactions and 3 genes.
The model file names no subsystems; reactions are grouped by the subsystem or pathway that their identifiers have in BiGG, VMH, KEGG or MetaCyc, so a group may be only a fragment of its pathway.

reaction | equation | compartment | EC | gene rule | PMID
L-Tyrosine:2-oxoglutarate aminotransferase | 2-Oxoglutarate + L-Tyrosine <=> L-Glutamate + p-hydroxyphenylpyruvate | cytosol | 2.6.1.1, 2.6.1.5, 2.6.1.57 | WP_069987503.1 or WP_069986937.1 or WP_270739344.1 | -
chorismate pyruvate-lyase (4-hydroxybenzoate-forming) | Chorismate => 4-Hydroxybenzoate + Pyruvate | cytosol | 4.1.3.40 | - | -
all-trans-octaprenyl-diphosphate:4-hydroxybenzoate 3-octaprenyltransferase | 4-Hydroxybenzoate + Farnesylfarnesylgeraniol => 3-Octaprenyl-4-hydroxybenzoate + PPi + H+ | cytosol | 2.5.1.-, 2.5.1.39 | - | -
Chorismate hydroxymutase | Chorismate => Isochorismate | cytosol | 5.4.4.2, 5.4.99.6 | - | -
2-succinyl-5-enolpyruvyl-6-hydroxy-3-cyclohexene-1-carboxylate synthase | Isochorismate + 2-Oxoglutarate + H+ => CO2 + 2-Succinyl-5-enolpyruvyl-6-hydroxy-3-cyclohexene-1-carboxylate | cytosol | 2.2.1.9 | - | -
2-succinyl-6-hydroxy-2,4-cyclohexadiene-1-carboxylate synthase | 2-Succinyl-5-enolpyruvyl-6-hydroxy-3-cyclohexene-1-carboxylate => SHCHC + Pyruvate | cytosol | 4.2.99.20 | - | -
(1R,6R)-6-hydroxy-2-succinylcyclohexa-2,4-diene-1-carboxylate hydrolyase (2-succinylbenzoate-forming) | SHCHC => H2O + Succinylbenzoate | cytosol | 4.2.1.113 | - | -
O-Succinylbenzoate:CoA ligase (AMP-forming) | Succinylbenzoate + ATP + CoA => PPi + AMP + H+ + Succinylbenzoyl-CoA | cytosol | 6.2.1.26 | - | -
rxn03396 | 2-Octaprenyl-6-methoxyphenol + NADPH + O2 => H2O + NADP + H+ + 2-Octaprenyl-6-methoxy-1,4-benzoquinone | cytosol | 1.14.13.- | - | -
rxn03397_c0 | 2-Octaprenyl-6-methoxy-1,4-benzoquinone + S-Adenosyl-L-methionine => 2-Octaprenyl-3-methyl-6-methoxy-1,4-benzoquinone + S-Adenosyl-homocysteine + H+ | cytosol | 2.1.1.201 | - | -
2-Octaprenyl-3-methyl-6-methoxy-1,4-benzoquinone ,NADPH2:oxygen oxidoreductase | NADPH + O2 + H+ + 2-Octaprenyl-3-methyl-6-methoxy-1,4-benzoquinone => H2O + NADP + 2-Octaprenyl-3-methyl-5-hydroxy-6-methoxy-1,4-benzoquinone | cytosol | 1.14.13.- | - | -
3-demethylubiquinone-9 3-o-methyltransferase | 2-Octaprenyl-3-methyl-5-hydroxy-6-methoxy-1,4-benzoquinone + S-Adenosyl-L-methionine => S-Adenosyl-homocysteine + H+ + Ubiquinone-8 | cytosol | 2.1.1.64 | - | -

Genes: WP_069987503.1, WP_069986937.1, WP_270739344.1